ectocyc_23_juillet_correct_with_REVERSE (sthiele/pyasp): superpathway of branched chain amino acid biosynthesis
Organism: an organism or community that the file does not name
10 reactions.
The model file names no subsystems; reactions are grouped by the subsystem or pathway that their identifiers have in BiGG, VMH, KEGG or MetaCyc, so a group may be only a fragment of its pathway.

1. 2-Oxo-4-methyl-3-carboxypentanoate decarboxylation
   H+: H + (2S)-2-isopropyl-3-oxosuccinate: C7H8O5 => 4-methyl-2-oxopentanoate: C6H9O3 + CO2: CO2  (CCO-CYTOSOL)

2. L-Leucine:2-oxoglutarate aminotransferase
   L-glutamate: C5H8NO4 + 4-methyl-2-oxopentanoate: C6H9O3 => L-leucine: C6H13NO2 + 2-oxoglutarate: C5H4O5  (CCO-CYTOSOL)

3. L-Isoleucine:2-oxoglutarate aminotransferase
   L-isoleucine: C6H13NO2 + 2-oxoglutarate: C5H4O5 <=> L-glutamate: C5H8NO4 + 2-keto-3-methyl-valerate: C6H9O3  (CCO-CYTOSOL)

4. (S)-2-acetolactate pyruvate-lyase (carboxylating)
   H+: H + 2 pyruvate: C3H3O3 => (S)-2-acetolactate: C5H7O4 + CO2: CO2  (CCO-CYTOSOL)

5. (R)-2,3-Dihydroxy-3-methylbutanoate:NADP+ oxidoreductase (isomerizing)
   (S)-2-acetolactate: C5H7O4 + NADPH: C21H26N7O17P3 + H+: H => 2,3-dihydroxy-3-methylbutanoate: C5H9O4 + NADP+: C21H25N7O17P3  (CCO-CYTOSOL)

6. (R)-2,3-Dihydroxy-3-methylbutanoate hydro-lyase
   2,3-dihydroxy-3-methylbutanoate: C5H9O4 => 2-oxoisovalerate: C5H7O3 + H2O: H2O  (CCO-CYTOSOL)

7. 3-Isopropylmalate hydro-lyase
   2-isopropylmaleate: C7H8O4 + H2O: H2O => (2R,3S)-3-isopropylmalate: C7H10O5  (CCO-CYTOSOL)

8. 2-aceto-2-hydroxybutanoate synthase
   H+: H + pyruvate: C3H3O3 + 2-oxobutanoate: C4H5O3 => 2-aceto-2-hydroxy-butanoate: C6H9O4 + CO2: CO2  (CCO-CYTOSOL)

9. ketol-acid reductoisomerase (2-Acetolactate)
   H+: H + 2-aceto-2-hydroxy-butanoate: C6H9O4 + NADPH: C21H26N7O17P3 => 2,3-dihydroxy-3-methylvalerate: C6H11O4 + NADP+: C21H25N7O17P3  (CCO-CYTOSOL)

10. (R)-2,3-Dihydroxy-3-methylpentanoate hydro-lyase
   2,3-dihydroxy-3-methylvalerate: C6H11O4 => 2-keto-3-methyl-valerate: C6H9O3 + H2O: H2O  (CCO-CYTOSOL)